A KEGG organism pathway
Organism: Klebsiella pneumoniae subsp. pneumoniae KPR0928 (Prokaryotes > Bacteria > Enterobacteria > Klebsiella)
Genes are placed on KEGG's reference pathway by orthology. The organism may not use every step.

Reactions
1-Hydroxymethylnaphthalene => 1-Naphthaldehyde. 1-Hydroxymethylnaphthalene + NAD+ <=> 1-Naphthaldehyde + NADH + H+ (R06917, EC 1.1.1.1). Catalysed by S-(hydroxymethyl)glutathione dehydrogenase / alcohol dehydrogenase: KPR0928_14455; acetaldehyde dehydrogenase / alcohol dehydrogenase: KPR0928_15705; alcohol dehydrogenase, propanol-preferring: adhP (KPR0928_13940); alcohol dehydrogenase: KPR0928_00305.
(2-Naphthyl)methanol => 2-Naphthaldehyde. (2-Naphthyl)methanol + NAD+ <=> 2-Naphthaldehyde + NADH + H+ (R06927, EC 1.1.1.1). Catalysed by S-(hydroxymethyl)glutathione dehydrogenase / alcohol dehydrogenase: KPR0928_14455; acetaldehyde dehydrogenase / alcohol dehydrogenase: KPR0928_15705; alcohol dehydrogenase, propanol-preferring: adhP; alcohol dehydrogenase: KPR0928_00305.

The pathway described above: Naphthalene degradation - Klebsiella pneumoniae subsp. pneumoniae KPR0928
KEGG pathway kpq00626
Class: Metabolism > Xenobiotics biodegradation and metabolism
